One subsystem of blankName (saracardoso/Metabolic_Models), a genome-scale metabolic model of Homo sapiens: 6 reactions and 13 genes.

1. MAR06509, EC 3.6.1.9, 3.6.1.18
   FAD + H2O -> AMP + FMN + 2 H+  (cytosol)
   Genes: ENPP3 or ENPP1
   Evidence: PMID 11579996, 11946484, 1315502, 5636362, 8881717, 9211338 Closed in the default model.

2. MAR06507, EC 3.1.3.2
   FMN + H2O -> Pi + riboflavin  (cytosol)
   Genes: ACP3 or ACP5 or ACP4 or ACP1 or PXYLP1 or ACP6 or ACP7
   Evidence: PMID 12623014, 14630025 Closed in the default model.

3. MAR06506, EC 2.7.1.26
   ATP + riboflavin -> ADP + FMN + H+  (cytosol)
   Genes: RFK
   Evidence: PMID 12623014, 14630025

4. MAR06508, EC 2.7.7.2
   ATP + FMN + H+ -> FAD + PPi  (cytosol)
   Genes: FLAD1 or LENEP
   Evidence: PMID 16643857, 2157358, 6298797

5. MAR06510, EC 1.5.1.38
   FAD + H+ + NADH -> FADH2 + NAD+  (cytosol)
   Evidence: PMID 10620517 Closed in the default model.

6. MAR06511, EC 1.5.1.30
   FAD + H+ + NADPH -> FADH2 + NADP+  (cytosol)
   Genes: BLVRB
   Evidence: PMID 10620517 Closed in the default model.

Genes: RFK, ACP3, ACP5, ACP4, ACP1, PXYLP1, ACP6, ACP7, FLAD1, LENEP, ENPP3, ENPP1, BLVRB

Subsystem: Riboflavin metabolism